One subsystem of 28037.232 (emmamglass/PATHGENN), a genome-scale metabolic model of Streptococcus mitis: 6 reactions and 6 genes.
The model file names no subsystems; reactions are grouped by the subsystem or pathway that their identifiers have in BiGG, VMH, KEGG or MetaCyc, so a group may be only a fragment of its pathway.
The model names genes by KEGG entries, such as std:SPPN_10615. These are probably homologs, not this organism's own genes.

- UTP + Glucose-1-phosphate <=> UDP-glucose + PPi in the cytosol. GALU (EC 2.7.7.9), encoded by std:SPPN_10615.
- L-ribulose-5-phosphate <=> L-Xylulose 5-phosphate in the cytosol. Ribulose Phosphate 3 Epimerase (EC 5.-.-.-, 5.1.3.1, 5.1.3.22), encoded by smb:smi_0223.
- L-ribulose-5-phosphate <=> D-Xylulose5-phosphate in the cytosol. L-ribulose-5-phosphate 4-epimerase (EC 5.1.3.4), encoded by smb:smi_0224.
- Ribitol 5-phosphate + CTP <=> CDP-ribitol + PPi in the cytosol. CTP:D-ribitol-5-phosphate cytidylyltransferase (EC 2.7.7.40), encoded by std:SPPN_06315.
- 3-keto-L-gulonate-6-phosphate + H+ => CO2 + L-Xylulose 5-phosphate in the cytosol. 3-dehydro-L-gulonate-6-phosphate carboxy-lyase (EC 4.1.1.85), encoded by spx:SPG_1949.
- NADP + Ribitol 5-phosphate <=> NADPH + H+ + D-Ribulose5-phosphate in the cytosol. D-Ribitol-5-phosphate:NADP+ 2-oxidoreductase (EC 1.1.1.137, 1.1.1.405), encoded by sgw:D7D53_03565.

Genes: std:SPPN_10615, smb:smi_0223, smb:smi_0224, std:SPPN_06315, spx:SPG_1949, sgw:D7D53_03565

Subsystem: Pentose and glucuronate interconversions